# Tyrosine metabolism - Campylobacter coli OR12
KEGG pathway ccoo00350
Organism: Campylobacter coli OR12 (Prokaryotes > Bacteria > Campylobacterota > Campylobacter)
Projected from a reference pathway through KEGG orthologs, so not all of it need apply to this organism.
Class: Metabolism > Amino acid metabolism

## Reactions
L-Tyrosine <=> 3-(4-Hydroxyphenyl)pyruvate. L-Tyrosine + 2-Oxoglutarate <=> 3-(4-Hydroxyphenyl)pyruvate + L-Glutamate (R00734, EC 2.6.1.1, 2.6.1.9). Catalysed by aspartate aminotransferase: ATE51_02124; histidinol-phosphate aminotransferase: hisC (ATE51_03582).
